ST32122_grampos_2022gapclosed (jeremymchacon/comets_protocols): genome-scale metabolic model of an organism or community that the file does not name
File ST32122_grampos_2022gapclosed.xml in the GitHub repository jeremymchacon/comets_protocols.

The model has 2389 reactions, 1532 metabolites and 1758 genes. Metabolites by compartment: cytosol 1005, extracellular space 265, periplasm 262.
The model file names no subsystems; reactions are grouped by the subsystem or pathway that their identifiers have in BiGG, VMH, KEGG or MetaCyc, so a group may be only a fragment of its pathway.

Subsystems (reactions, genes):
- Exchange and demand reactions: 266, 0
- Transport, Inner Membrane: 211, 199
- Transport: 154, 233
- Cofactor and Prosthetic Group Biosynthesis: 149, 175
- Alternate Carbon Metabolism: 135, 184
- Cell Envelope Biosynthesis: 129, 76
- Glycerophospholipid metabolism: 123, 25
- Nucleotide Salvage Pathway: 114, 96
- Transport, Outer Membrane Porin: 106, 3
- Membrane Lipid Metabolism: 57, 56
- Transport, extracellular: 48, 48
- Inorganic Ion Transport and Metabolism: 46, 63
- Oxidative Phosphorylation: 45, 82
- Arginine and proline metabolism: 44, 56
- Murein Recycling: 29, 22
- Reactions with no subsystem: 25, 20
- Glycolysis / Gluconeogenesis: 24, 44
- Transport, Outer Membrane: 23, 2
- Tyrosine, Tryptophan, and Phenylalanine Metabolism: 22, 32
- Methionine Metabolism: 21, 24
- Valine, leucine, and isoleucine metabolism: 20, 31
- Purine and Pyrimidine Biosynthesis: 20, 29
- Fatty acid synthesis: 20, 12
- Fatty Acid Metabolism: 20, 16
- Aromatic Compounds Degradation, Toluene Pathway: 19, 7
- Carbohydrates and related molecules: 16, 12
- Lipids: 16, 16
- Histidine metabolism: 16, 21
- Aromatic Compounds Degradation, B Ketoadipate pathway: 14, 22
- Pyruvate metabolism: 14, 22
- Nitrogen metabolism: 14, 14
- Amino acids and related molecules: 13, 8
- Citric Acid Cycle: 13, 23
- Cysteine Metabolism: 13, 28
- Membrane Metabolism: 13, 7
- Threonine and Lysine Metabolism: 13, 22
- Folate Metabolism: 13, 18
- Murein Biosynthesis: 12, 14
- Energy Metabolism: 12, 12
- Vitamins and Cofactor Biosynthesis: 11, 9
- Glycine and Serine Metabolism: 11, 23
- Pentose phosphate pathway: 11, 22
- Mannan Metabolism: 10, 2
- Aromatic Compound degradation: 9, 11
- Alanine and Aspartate Metabolism: 9, 13
- Glycine, serine and threonine metabolism: 8, 9
- Phosphate and sulfur: 8, 2
- Cell wall: 8, 5
- Sulfur metabolism: 7, 5
- Valine, leucine and isoleucine degradation: 7, 9
- Central Metabolism: 7, 16
- Anaplerotic Reactions: 7, 10
- Tyrosine metabolism: 6, 8
- Nucleotides and nucleic acids: 6, 4
- Redox Metabolism: 6, 12
- Lysine metabolism: 6, 6
- Fatty acid activation: 6, 9
- Xylan Metabolism: 6, 3
- Glutamate metabolism: 6, 14
- TCA cycle: 5, 6
- Methylglyoxal Metabolism: 5, 9
- Other Amino Acid Metabolism: 5, 7
- 4 hydroxyphenylacetate catabolism: 5, 6
- Polyprenyl Metabolism: 5, 2
- Glucan Metabolism: 5, 4
- Fatty Acid Degradation: 4, 8
- Butanoate metabolism: 4, 7
- Amino Acid Metabolism: 4, 5
- ATP-driven transport: 4, 12
- Starch and sucrose metabolism: 4, 4
- Pyrimidine metabolism: 4, 3
- Galactose metabolism: 4, 3
- Putative Transporters: 4, 2
- Glyoxylate Metabolism: 4, 4
- Glycine, serine, alanine, and threonine metabolism: 4, 8
- Glycolysis: 3, 2
- Aromatic Acid Breakdown: 3, 3
- Riboflavin metabolism: 3, 3
- Propanoate metabolism: 3, 14
- Nucleotide Metabolism: 3, 4
- Glycerolipid metabolism: 3, 8
- Membrane bioenergetics: 3, 5
- Fructose and mannose metabolism: 3, 8
- Respiratory chain: 3, 4
- Glyoxylate and dicarboxylate metabolism: 3, 6
- Nucleotides: 2, 4
- Purine synthesis: 2, 1
- Coenzymes and prosthetic groups: 2, 2
- Purine metabolism: 2, 2
- Secondary transporters: 2, 0
- Glutathione metabolism: 2, 2
- Channel-type facilitator: 2, 5
- Laminarine Metabolism: 2, 3
- Sugar Metabolism: 2, 2
- NAD Metabolism: 2, 1
- Biomass and maintenance functions: 2, 3
- Gluconeogenesis: 2, 3
- Respiration: 2, 3
- Cofactor Metabolism: 2, 1
- Benzoate degradation: 1, 3
- Urea cycle and metabolism of amino groups: 1, 1
- Pentose and glucuronate interconversions: 1, 1
- Aminosugars metabolism: 1, 1
- Alternate Carbon, Butanediol Metabolism: 1, 1
- Transport of unknown mechanism: 1, 0
- Thiamine metabolism: 1, 1
- IMP Biosynthesis: 1, 4
- Ubiquinone Biosynthesis: 1, 1
- Alternate Carbon and Nitrogen source, Amines and Polyamines Metabolism: 1, 1
- Methanogenesis: 1, 3
- Folate biosynthesis: 1, 1
- UTP/CTP de novo Synthesis: 1, 1
- Phenylacetyl-CoA pathway: 1, 4
- Cellulose Metabolism: 1, 1
- Methane metabolism: 1, 7
- Wood Ljungadhl Pathway: 1, 1
- Teichoic acid biosynthesis: 1, 1
- One carbon pool by folate: 1, 2
- Hydrogen production: 1, 1
- Terpenoid backbone biosynthesis: 1, 1
- Fatty acid elongation: 1, 7
- Anaplerotic Pathway: 1, 2
- Inositol phosphate metabolism: 1, 2
- 1 2 Propanediol Catabolism: 1, 1
- Inositol Metabolism: 1, 2
- Oxidoreduction of electron transfer metabolites: 1, 4
- Nicotinate and nicotinamide metabolism: 1, 1
- Other: 1, 0
- Nitrite metabolism: 1, 1
- ORN transport: 1, 1
- Photorespiration/Glyoxylate Degredation: 1, 1
- Phenylalanine metabolism: 1, 9
- CoA Biosynthesis: 1, 1
- Vitamin B6 metabolism: 1, 1
- Pyridoxine Metabolism: 1, 1
- Raffinose Metabolism: 1, 3
- Alternate Carbon source: 1, 1
- Alanine, aspartate and glutamate metabolism: 1, 1
- Photosynthesis: 1, 1
- Cofactor and Prosthetic Group Metabolism: 1, 7
- Tryptophan metabolism: 1, 4
- UREA CYCLE: 1, 7
- Transport, ABC system: 1, 5

Biomass reaction Biomass reaction: 0.0002165 10-Formyltetrahydrofolate + 0.498716 L-Alanine + 0.0002165 S-Adenosyl-L-methionine + 0.28717 L-Arginine + 0.234029 L-Asparagine + 0.234029 L-Aspartate + 52.5472 ATP + 0.00505328 Calcium + 0.00505328 Chloride + 0.00055921 Coenzyme A + 9.70851e-05 Co2+ + 0.129616 CTP + 0.000688333 Cu2+ + 0.0889105 L-Cysteine + 0.0254033 DATP + 0.0262295 DCTP + 0.0262295 DGTP + 0.0254033 DTTP + 0.0002165 Flavin adenine dinucleotide oxidized + 0.00651927 Fe2+ + 0.00758041 Fe3+ + 0.255489 L-Glutamine + 0.255489 L-Glutamate + 0.59478 Glycine + 0.000970851 Glycerol teichoic acid n45 unlinked unsubstituted + 0.000970851 Glycerol teichoic acid n45 unlinked D ala substituted + 0.000970851 Glycerol teichoic acid n45 unlinked glucose substituted + 0.208826 GTP + 47.1848 H2O + 0.0919765 L-Histidine + 0.28206 L-Isoleucine + 0.189503 Potassium + 0.437399 L-Leucine + 4.85426e-05 Lipoteichoic acid n24 linked glucose substituted + 4.85426e-05 Lipoteichoic acid n24 linked N acetyl D glucosamine + 4.85426e-05 Lipoteichoic acid n24 linked D alanine substituted + 4.85426e-05 Lipoteichoic acid n24 linked unsubstituted + 0.333158 L-Lysine + 0.149206 L-Methionine + 0.00842213 Magnesium + 0.0002165 5,10-Methylenetetrahydrofolate + 0.000670858 Mn2+ + 9.70851e-05 Menaquinol 8 + 0.00177763 Nicotinamide adenine dinucleotide + 0.00043397 Nicotinamide adenine dinucleotide phosphate + 0.00970851 Peptidoglycan subunit of Bacillus subtilis + 0.179865 L-Phenylalanine + 0.214611 L-Proline + 0.0002165 Pyridoxal 5'-phosphate + 0.0002165 Riboflavin + 0.209502 L-Serine + 0.00421155 Sulfate + 0.0002165 5,6,7,8-Tetrahydrofolate + 0.0002165 Thiamine diphosphate + 0.246292 L-Threonine + 0.0551861 L-Tryptophan + 0.133876 L-Tyrosine + 0.139904 UTP + 0.410827 L-Valine + 0.00033106 Zinc => 52.3774 ADP + 52.3774 H+ + 52.3732 Phosphate + 0.751345 Diphosphate